Path2Models BMID000000140443: Arginine and proline metabolism
Organism: Streptococcus pneumoniae serotype 4 (strain ATCC BAA-334 / TIGR4)
30 reactions and 28 genes.
The model assigns no subsystems; reactions are grouped by the KEGG pathway of their KEGG reaction, so a group may be only a fragment of its pathway. Arrows are two-way because the pipeline did not curate directions.

reaction | equation | compartment | EC | gene rule | PMID
L-Glutamate:ammonia ligase (ADP-forming) | H(+) + L-glutamine zwitterion + ADP + phosphate <-> NH4(+) + ATP + L-glutamate | intracellular | 6.3.1.2 | SP_0502 or MetaCyc_GHGN_507_MONOMER | -
L-Glutamate:NADP+ oxidoreductase (deaminating) | H2O + NADP(+) + L-glutamate <-> H(+) + NH4(+) + 2-oxoglutarate + NADPH | intracellular | 1.4.1.13, 1.4.1.2, 1.4.1.3, 1.4.1.4 | SP_1306 or MetaCyc_GHGN_1312_MONOMER | -
L-glutamate:NAD+ oxidoreductase (deaminating) | H2O + NAD(+) + L-glutamate <-> H(+) + NADH(2-) + NH4(+) + 2-oxoglutarate | intracellular | 1.4.1.2, 1.4.1.3, 1.4.1.4 | SP_1306 | -
L-Proline:NAD+ 5-oxidoreductase | H(+) + H(+) + NADH(2-) + (S)-1-pyrroline-5-carboxylate <-> L-proline + NAD(+) | intracellular | 1.5.1.2, 1.5.99.8 | SP_0933 | -
trans-4-Hydroxy-L-proline:NAD+ 5-oxidoreductase | H(+) + H(+) + NADH(2-) + 1-pyrroline-3-hydroxy-5-carboxylate <-> NAD(+) + trans-4-hydroxy-L-proline zwitterion | intracellular | 1.5.1.12, 1.5.1.2 | SP_0933 | -
trans-4-Hydroxy-L-proline:NADP+ 5-oxidoreductase | H(+) + H(+) + NADPH + 1-pyrroline-3-hydroxy-5-carboxylate <-> NADP(+) + trans-4-hydroxy-L-proline zwitterion | intracellular | 1.5.1.12, 1.5.1.2 | SP_0933 | -
trans-4-Hydroxy-L-proline:(acceptor) oxidoreductase | H(+) + FADH2 + 1-pyrroline-3-hydroxy-5-carboxylate <-> trans-4-hydroxy-L-proline zwitterion + FAD | intracellular | 1.5.-.-, 1.5.1.12, 1.5.99.8 | SP_0933 | -
L-Proline:NADP+ 5-oxidoreductase | 2 H(+) + (S)-1-pyrroline-5-carboxylate + NADPH <-> L-proline + NADP(+) | intracellular | 1.5.1.2 | SP_0933 or MetaCyc_GHGN_937_MONOMER | -
L-glutamate-5-semialdehyde:NADP+ 5-oxidoreductase (phosphorylating) | H(+) + L-gamma-glutamyl phosphate(2-) + NADPH <-> L-glutamic 5-semialdehyde zwitterion + NADP(+) + phosphate | intracellular | 1.2.1.41 | SP_0932 or MetaCyc_GHGN_936_MONOMER | -
R03314 | H(+) + H2O + (S)-1-pyrroline-5-carboxylate <-> L-glutamic 5-semialdehyde zwitterion | intracellular | - | - | -
L-Arginine,NADPH:oxygen oxidoreductase (nitric-oxide-forming) | 4 H2O + 2 L-citrulline zwitterion + 2 nitric oxide + 3 NADP(+) <-> H(+) + 4 dioxygen + 3 NADPH + 2 L-argininium(1+) | intracellular | 1.14.13.165, 1.14.13.39 | SP_2148 | -
L-Arginine iminohydrolase | H2O + L-argininium(1+) <-> NH4(+) + L-citrulline zwitterion | intracellular | 3.5.3.15, 3.5.3.6 | SP_2148 or MetaCyc_GHGN_2209_MONOMER | -
Carbamoyl-phosphate:L-ornithine carbamoyltransferase | H(+) + L-citrulline zwitterion + phosphate <-> L-ornithinium(1+) + carbamoyl phosphate(2-) | intracellular | 2.1.3.3 | SP_2150 or MetaCyc_GHGN_2210_MONOMER | -
ATP:carbamate phosphotransferase | 2 H(+) + carbamoyl phosphate(2-) + ADP <-> CO(2) + NH4(+) + ATP | intracellular | 2.7.2.2 | SP_2151 or MetaCyc_GHGN_2211_MONOMER | -
N-Carbamoylputrescine amidohydrolase | 2 H(+) + N-carbamoylputrescinium(1+) + H2O <-> putrescine + CO(2) + NH4(+) | intracellular | 3.5.1.53 | SP_0922 | -
carboxyspermidine carboxy-lyase (spermidine-forming) | H(+) + carboxyspermidine <-> spermidine(3+) + CO(2) | intracellular | 4.1.1.-, 4.1.1.96 | SP_0920 | -
carboxynorspermidine carboxy-lyase (norspermidine-forming) | H(+) + carboxynorspermidine <-> CO(2) + bis(3-azaniumylpropyl)azanium | intracellular | 4.1.1.-, 4.1.1.96 | SP_0920 or MetaCyc_GHGN_924_MONOMER | -
Carbon-dioxide:ammonia ligase (ADP-forming,carbamate-phosphorylating) | 3 H(+) + carbamoyl phosphate(2-) + 2 ADP + phosphate <-> CO(2) + NH4(+) + H2O + 2 ATP | intracellular | 6.3.4.16 | SP_2151 | -
S-adenosyl-L-methionine carboxy-lyase [(5-deoxy-5-adenosyl)(3-aminopropyl)methylsulfonium-forming] | H(+) + S-adenosyl-L-methionine <-> CO(2) + S-adenosylmethioninaminium | intracellular | 4.1.1.50 | - | -
S-adenosylmethioninamine:putrescine 3-aminopropyltransferase | H(+) + spermidine(3+) + 5'-S-methyl-5'-thioadenosine <-> putrescine + S-adenosylmethioninaminium | intracellular | 2.5.1.16 | SP_0918 or MetaCyc_GHGN_922_MONOMER | -
S-adenosylmethioninamine:spermidine 3-aminopropyltransferase | H(+) + 5'-S-methyl-5'-thioadenosine + spermine(4+) <-> spermidine(3+) + S-adenosylmethioninaminium | intracellular | 2.5.1.16, 2.5.1.22 | SP_0918 | -
acetyl-CoA:putrescine N-acetyltransferase | H(+) + N-acetylputrescinium + CoA <-> putrescine + acetyl-CoA(4-) | intracellular | 2.3.1.57 | SP_1019 | -
N-Acetylputrescine acetylhydrolase | putrescine + acetate <-> N-acetylputrescinium + H2O | intracellular | 3.5.1.62 | SP_1019 | -
Agmatine iminohydrolase | H2O + agmatinium(2+) <-> N-carbamoylputrescinium(1+) + NH4(+) | intracellular | 3.5.3.12 | SP_0921 or MetaCyc_GHGN_925_MONOMER | -
L-Glutamine amidohydrolase | H2O + L-glutamine zwitterion <-> NH4(+) + L-glutamate | intracellular | 1.4.1.13, 1.4.7.1, 3.5.1.2, 3.5.1.38, 4.3.3.6, 6.3.5.4, 6.3.5.5 | SP_0502 or MetaCyc_GHGN_1474_MONOMER or MetaCyc_GHGN_1280_MONOMER or MetaCyc_GHGN_1281_MONOMER | -
ATP:L-glutamate 5-phosphotransferase | ATP + L-glutamate <-> L-gamma-glutamyl phosphate(2-) + ADP | intracellular | 2.7.2.11 | SP_0931 or MetaCyc_GHGN_935_MONOMER | -
L-Citrulline:L-aspartate ligase (AMP-forming) | H(+) + diphosphate(3-) + AMP + (N(omega)-L-arginino)succinate(1-) <-> L-citrulline zwitterion + ATP + L-aspartate(1-) | intracellular | 6.3.4.5 | - | -
2-(Nomega-L-arginino)succinate arginine-lyase (fumarate-forming) | L-argininium(1+) + fumarate(2-) <-> (N(omega)-L-arginino)succinate(1-) | intracellular | 4.3.2.1 | - | -
L-proline:(acceptor) oxidoreductase | H(+) + AH2 + (S)-1-pyrroline-5-carboxylate <-> L-proline + an oxidized electron acceptor | intracellular | 1.5.99.8 | SP_0933 | -
D-4-Hydroxy-2-oxoglutarate glyoxylate-lyase | pyruvate + glyoxylate <-> D-4-hydroxy-2-oxoglutarate | intracellular | 4.1.1.3, 4.1.2.14, 4.1.3.16 | SP_0317 | -

Genes: SP_2151, MetaCyc_GHGN_2211_MONOMER, SP_1306, MetaCyc_GHGN_1312_MONOMER, SP_0502, MetaCyc_GHGN_507_MONOMER, SP_0918, MetaCyc_GHGN_922_MONOMER, SP_2150, MetaCyc_GHGN_2210_MONOMER, SP_0933, MetaCyc_GHGN_937_MONOMER, SP_0317, SP_0921, MetaCyc_GHGN_925_MONOMER, SP_0922, SP_0931, MetaCyc_GHGN_935_MONOMER, SP_0932, MetaCyc_GHGN_936_MONOMER, SP_1019, SP_2148, MetaCyc_GHGN_2209_MONOMER, SP_0920, MetaCyc_GHGN_924_MONOMER, MetaCyc_GHGN_1474_MONOMER, MetaCyc_GHGN_1280_MONOMER, MetaCyc_GHGN_1281_MONOMER